alpha-Linolenic acid metabolism in Bacillus subtilis (strain 168)
Subsystem of Path2Models BMID000000141836, a genome-scale metabolic model of Bacillus subtilis (strain 168). It holds 3 reactions and 1 gene.
The model assigns no subsystems; reactions are grouped by the KEGG pathway of their KEGG reaction, so a group may be only a fragment of its pathway. Arrows are two-way because the pipeline did not curate directions.

1. R07899, EC 2.3.1.16
   CoA + OPC4-3-ketoacyl-CoA <-> acetyl-CoA(4-) + jasmonoyl-CoA  (intracellular)
   Genes: fadA

2. R07895, EC 2.3.1.16
   CoA + OPC6-3-ketoacyl-CoA <-> acetyl-CoA(4-) + OPC4-CoA  (intracellular)
   Genes: fadA

3. R07891, EC 2.3.1.16
   CoA + OPC8-3-ketoacyl-CoA <-> acetyl-CoA(4-) + OPC6-CoA  (intracellular)
   Genes: fadA